One subsystem of allOutput (diCenzo-GC/S_meliloti_pSymA_swapping), a genome-scale metabolic model of an organism or community that the file does not name: 7 reactions and 9 genes.
The model file names no subsystems; reactions are grouped by the subsystem or pathway that their identifiers have in BiGG, VMH, KEGG or MetaCyc, so a group may be only a fragment of its pathway.

- H+ + 4-Carboxymuconolactone -> 3-oxoadipate-enol-lactone + CO2 in the cytosol. 4-Carboxymuconolactone carboxy-lyase (EC 4.1.1.44), encoded by smb20578.
- 3-oxoadipate-enol-lactone + H2O -> H+ + 3-Oxoadipate in the cytosol. 4-Carboxymethylbut-3-en-4-olide enol-lactonohydrolase (EC 3.1.1.24), encoded by smb20579.
- Succinyl-CoA + 3-Oxoadipate <-> Succinate + 3-Oxoadipyl-CoA in the cytosol. Succinyl-CoA:3-oxoadipate CoA-transferase (EC 2.8.3.6), encoded by smb20587 and smb20588.
- O2 + Protocatechuate -> 2 H+ + 3-Carboxy-cis,cis-muconate in the cytosol. Protocatechuate:oxygen 3,4-oxidoreductase (decyclizing) (EC 1.13.11.3), encoded by smb20577 and smb20576.
- 4-Carboxymuconolactone <-> H+ + 3-Carboxy-cis,cis-muconate in the cytosol. 2-Carboxy-2,5-dihydro-5-oxofuran-2-acetate lyase (decyclizing) (EC 5.5.1.2), encoded by smb20575.
- 2-Hydroxymuconate -> 4-Oxalocrotonate in the cytosol. 4-oxalocrotonate tautomerase (EC 5.3.2.-, 5.3.2.6), encoded by smb20209.
- NADP + (S)-3-Hydroxybutyryl-CoA <-> H+ + NADPH + Acetoacetyl-CoA in the cytosol. (S)-3-Hydroxybutanoyl-CoA:NADP+ oxidoreductase (EC 1.1.1.157), encoded by smc00727.

Genes: smb20578, smb20577, smb20576, smb20575, smb20209, smc00727, smb20579, smb20587, smb20588

Subsystem: Benzoate degradation